One subsystem of iYALi4_balanced (jdtibochab/sensitivityAnalysis), a genome-scale metabolic model of Yarrowia lipolytica CLIB122: 21 reactions.

- 1 3 beta D Glucan [en] <=> 1 3 beta D Glucan [cytosol]. (1-3)-beta-D-glucan transport, no gene assigned.
- Choline [en] <=> Choline [cytosol]. choline transport, no gene assigned.
- Ergosterol [cytosol] <=> Ergosterol [en]. ergosterol transport, no gene assigned.
- Zymosterol [en] <=> Zymosterol [cytosol]. zymosterol transport, no gene assigned.
- ATP [cytosol] <=> ATP [en]. ATP transport, cytoplasm-cell envelope, no gene assigned.
- ADP [cytosol] <=> ADP [en]. ADP transport, cytoplasm-cell envelope, no gene assigned.
- H+ [cytosol] <=> H+ [en]. H+ transport, cytoplasm-cell envelope, no gene assigned.
- H2O [cytosol] <=> H2O [en]. H2O transport, cytoplasm-cell envelope, no gene assigned.
- Phosphate [cytosol] <=> Phosphate [en]. phosphate transport, cytoplasm-cell envelope, no gene assigned.
- Sn-Glycero-3-phosphocholine [en] <=> Sn-Glycero-3-phosphocholine [cytosol]. sn-glycero-3-phosphocholine transport, cell envelope-cytoplasm, no gene assigned.
- Sn-Glycero-3-phospho-1-inositol [en] <=> Sn-Glycero-3-phospho-1-inositol [cytosol]. 1-(sn-glycero-3-phospho)-1D-myo-inositol transport, cell envelope-cytoplasm, no gene assigned.
- Hexadecanoate (n-C16:0) [en] <=> Hexadecanoate (n-C16:0) [cytosol]. palmitate transport, cell envelope-cytoplasm, no gene assigned.
- Hexadecenoate (n-C16:1) [en] <=> Hexadecenoate (n-C16:1) [cytosol]. palmitoleate transport, cell envelope-cytoplasm, no gene assigned.
- Octadecanoate (n-C18:0) [en] <=> Octadecanoate (n-C18:0) [cytosol]. stearate transport, cell envelope-cytoplasm, no gene assigned.
- Octadecenoate (n-C18:1) [en] <=> Octadecenoate (n-C18:1) [cytosol]. oleate transport, cell envelope-cytoplasm, no gene assigned.
- Arachidoyl-CoA [en] <=> Arachidoyl-CoA [cytosol]. icosanoyl-CoA transport, cell envelope-cytoplasm, no gene assigned.
- docosanoyl-CoA [en] <=> docosanoyl-CoA [cytosol]. docosanoyl-CoA transport, cell envelope-cytoplasm, no gene assigned.
- Lgnccoa c [en] <=> Lgnccoa c [cytosol]. tetracosanoyl-CoA transport, cell envelope-cytoplasm, no gene assigned.
- Hexacosanoyl CoA n C260CoA [en] <=> Hexacosanoyl CoA n C260CoA [cytosol]. hexacosanoyl-CoA transport, cell envelope-cytoplasm, no gene assigned.
- 1-phosphatidyl-1D-myo-inositol 4,5-bisphosphate_ActiveX VT [en] <=> 1-phosphatidyl-1D-myo-inositol 4,5-bisphosphate_ActiveX VT [cytosol]. 1-phosphatidyl-1D-myo-inositol 4,5-bisphosphate transport, cell envelope-cytoplasm, no gene assigned.
- 1-Phosphatidyl-1D-myo-inositol 4-phosphate [en] <=> 1-Phosphatidyl-1D-myo-inositol 4-phosphate [cytosol]. 1-phosphatidyl-1D-myo-inositol 4-phosphate transport, cell envelope-cytoplasm, no gene assigned.

Subsystem: Transport, envelope